Valine, leucine and isoleucine degradation in Staphylococcus aureus (strain Newman)
Subsystem of Path2Models BMID000000141319, a genome-scale metabolic model of Staphylococcus aureus (strain Newman). It holds 20 reactions and 19 genes.
The model assigns no subsystems; reactions are grouped by the KEGG pathway of their KEGG reaction, so a group may be only a fragment of its pathway. Arrows are two-way because the pipeline did not curate directions.

- H(+) + CoA + (3S)-3-hydroxy-3-methylglutaryl-CoA(5-) <-> acetoacetyl-CoA(4-) + H2O + acetyl-CoA(4-) in the intracellular. acetyl-CoA:acetoacetyl-CoA C-acetyltransferase (thioester-hydrolysing, carboxymethyl-forming) (EC 2.3.3.10, 4.1.3.5), encoded by NWMN_2446.
- CoA + acetoacetyl-CoA(4-) <-> 2 acetyl-CoA(4-) in the intracellular. Acetyl-CoA:acetyl-CoA C-acetyltransferase (EC 2.3.1.16, 2.3.1.9), encoded by NWMN_0346.
- CoA + 2-methylacetoacetyl-CoA(4-) <-> acetyl-CoA(4-) + propionyl-CoA(4-) in the intracellular. acetyl-CoA:propanoyl-CoA 2-C-acetyltransferase (EC 2.3.1.16, 2.3.1.9), encoded by NWMN_0167.
- 2 H(+) + 3-methyl-2-oxobutanoate + Thiamine diphosphate <-> CO(2) + 2-Methyl-1-hydroxypropyl-TPP in the intracellular. R07599 (EC 1.2.4.4), encoded by NWMN_1422 or NWMN_1423.
- H(+) + [Dihydrolipoyllysine-residue (2-methylpropanoyl)transferase] S-(2-methylpropanoyl)dihydrolipoyllysine + Thiamine diphosphate <-> 2-Methyl-1-hydroxypropyl-TPP + Enzyme N6-(lipoyl)lysine in the intracellular. R07600 (EC 1.2.4.4), encoded by NWMN_1422 or NWMN_1423.
- H(+) + NADH(2-) + Enzyme N6-(lipoyl)lysine <-> dihydrolipoylprotein + NAD(+) in the intracellular. enzyme N6-(dihydrolipoyl)lysine:NAD+ oxidoreductase (EC 1.8.1.4), encoded by NWMN_0962 or NWMN_1424 or NWMN_1198 or NWMN_1199 or NWMN_1325 or NWMN_1326 or NWMN_1421 or NWMN_1422 or NWMN_1423 or NWMN_0959 or NWMN_0960 or NWMN_0961.
- dihydrolipoylprotein + 2-methylbutanoyl-CoA <-> CoA + [Dihydrolipoyllysine-residue (2-methylpropanoyl)transferase] S-(2-methylbutanoyl)dihydrolipoyllysine in the intracellular. (S)-2-methylbutanoyl-CoA:enzyme N6-(dihydrolipoyl)lysine S-(2-methylbutanoyl)transferase (EC 2.3.1.168), encoded by NWMN_1421 or NWMN_0962 or NWMN_1422 or NWMN_1423 or NWMN_1424.
- H(+) + [Dihydrolipoyllysine-residue (2-methylpropanoyl)transferase] S-(2-methylbutanoyl)dihydrolipoyllysine + Thiamine diphosphate <-> 2-Methyl-1-hydroxybutyl-TPP + Enzyme N6-(lipoyl)lysine in the intracellular. R07604 (EC 1.2.4.4), encoded by NWMN_1422 or NWMN_1423 or NWMN_0962 or NWMN_1421 or NWMN_1424.
- 2 H(+) + (S)-3-methyl-2-oxovalerate + Thiamine diphosphate <-> CO(2) + 2-Methyl-1-hydroxybutyl-TPP in the intracellular. R07603 (EC 1.2.4.4), encoded by NWMN_1422 or NWMN_1423 or NWMN_0962 or NWMN_1421 or NWMN_1424.
- 2 H(+) + 4-methyl-2-oxopentanoate + Thiamine diphosphate <-> CO(2) + 3-Methyl-1-hydroxybutyl-TPP in the intracellular. R07601 (EC 1.2.4.4), encoded by NWMN_1422 or NWMN_1423.
- H(+) + [Dihydrolipoyllysine-residue (2-methylpropanoyl)transferase] S-(3-methylbutanoyl)dihydrolipoyllysine + Thiamine diphosphate <-> 3-Methyl-1-hydroxybutyl-TPP + Enzyme N6-(lipoyl)lysine in the intracellular. R07602 (EC 1.2.4.4), encoded by NWMN_1422 or NWMN_1423.
- dihydrolipoylprotein + isobutyryl-CoA <-> CoA + [Dihydrolipoyllysine-residue (2-methylpropanoyl)transferase] S-(2-methylpropanoyl)dihydrolipoyllysine in the intracellular. 2-methylpropanoyl-CoA:enzyme N6-(dihydrolipoyl)lysine S-(2-methylpropanoyl)transferase (EC 2.3.1.168), encoded by NWMN_1421.
- dihydrolipoylprotein + isovaleryl-CoA <-> CoA + [Dihydrolipoyllysine-residue (2-methylpropanoyl)transferase] S-(3-methylbutanoyl)dihydrolipoyllysine in the intracellular. 3-methylbutanoyl-CoA:enzyme N6-(dihydrolipoyl)lysine S-(3-methylbutanoyl)transferase (EC 2.3.1.168), encoded by NWMN_1421.
- H2O + NAD(+) + (S)-methylmalonate semialdehyde <-> 2 H(+) + NADH(2-) + methylmalonate(2-) in the intracellular. (S)-Methylmalonate semialdehyde:NAD+ oxidoreductase (EC 1.2.1.3), encoded by NWMN_0113 or NWMN_1858 or NWMN_2026.
- H(+) + NADH(2-) + NH4(+) + 4-methyl-2-oxopentanoate <-> L-leucine zwitterion + H2O + NAD(+) in the intracellular. L-leucine:NAD+ oxidoreductase (deaminating) (EC 1.4.1.9), encoded by NWMN_0516.
- 4-methyl-2-oxopentanoate + L-glutamate <-> L-leucine zwitterion + 2-oxoglutarate in the intracellular. L-Leucine:2-oxoglutarate aminotransferase (EC 2.6.1.42, 2.6.1.6, 2.6.1.67), encoded by NWMN_0516.
- 3-methyl-2-oxobutanoate + L-glutamate <-> L-valine zwitterion + 2-oxoglutarate in the intracellular. L-Valine:2-oxoglutarate aminotransferase (EC 2.6.1.42, 2.6.1.6), encoded by NWMN_0516.
- 2-oxoglutarate + L-isoleucine zwitterion <-> (S)-3-methyl-2-oxovalerate + L-glutamate in the intracellular. L-Isoleucine:2-oxoglutarate aminotransferase (EC 2.6.1.42, 2.6.1.67), encoded by NWMN_0516.
- H2O + L-isoleucine zwitterion + dioxygen <-> NH4(+) + hydrogen peroxide + (S)-3-methyl-2-oxovalerate in the intracellular. L-Isoleucine:oxygen oxidoreductase (deaminating) (EC 1.4.3.2), encoded by NWMN_0516.
- H(+) + NADH(2-) + NH4(+) + 3-methyl-2-oxobutanoate <-> L-valine zwitterion + H2O + NAD(+) in the intracellular. L-Valine:NAD+ oxidoreductase(deaminating) (EC 1.4.1.23, 1.4.1.9), encoded by NWMN_0516.